Biosynthesis of cofactors - Buttiauxella selenatireducens (part 2 of 2)
KEGG pathway bsel01240
Organism: Buttiauxella selenatireducens (Prokaryotes > Bacteria > Enterobacteria > Buttiauxella)
The steps and any description are KEGG's general ones. This genome's genes are matched to them by orthology.
Only part of this genome's gene assignments is listed here.

## Riboflavin biosynthesis, plants and bacteria, GTP => riboflavin/FMN/FAD (module M00125, complete in this genome)
1) GTP => 2,5-Diamino-6-(5-phospho-D-ribosylamino)pyrimidin-4(3H)-one. GTP + 4 H2O <=> Formate + 2,5-Diamino-6-(5-phospho-D-ribosylamino)pyrimidin-4(3H)-one + 2 Orthophosphate (R00425, EC 3.5.4.25). Catalysed by GTP cyclohydrolase II: ribA (RHD99_10895).
2) 2,5-Diamino-6-(5-phospho-D-ribosylamino)pyrimidin-4(3H)-one => 5-Amino-6-(5'-phosphoribosylamino)uracil. 2,5-Diamino-6-(5-phospho-D-ribosylamino)pyrimidin-4(3H)-one + H2O <=> 5-Amino-6-(5'-phosphoribosylamino)uracil + Ammonia (R03459, EC 3.5.4.26). Catalysed by diaminohydroxyphosphoribosylaminopyrimidine deaminase / 5-amino-6-(5-phosphoribosylamino)uracil reductase: ribD (RHD99_19030).
3) 5-Amino-6-(5'-phosphoribosylamino)uracil => 5-Amino-6-(5'-phospho-D-ribitylamino)uracil. 5-Amino-6-(5'-phospho-D-ribitylamino)uracil + NADP+ <=> 5-Amino-6-(5'-phosphoribosylamino)uracil + NADPH + H+ (R03458, EC 1.1.1.193). Catalysed by diaminohydroxyphosphoribosylaminopyrimidine deaminase / 5-amino-6-(5-phosphoribosylamino)uracil reductase: ribD.
4) 5-Amino-6-(5'-phospho-D-ribitylamino)uracil => 5-Amino-6-(1-D-ribitylamino)uracil. 5-Amino-6-(5'-phospho-D-ribitylamino)uracil + H2O <=> 5-Amino-6-(1-D-ribitylamino)uracil + Orthophosphate (R07280, EC 3.1.3.104). Catalysed by FMN hydrolase / 5-amino-6-(5-phospho-D-ribitylamino)uracil phosphatase: yigB (RHD99_22865).
5) New starting compound: D-Ribulose 5-phosphate => L-3,4-Dihydroxybutan-2-one 4-phosphate. D-Ribulose 5-phosphate <=> L-3,4-Dihydroxybutan-2-one 4-phosphate + Formate (R07281, EC 4.1.99.12). Catalysed by 3,4-dihydroxy 2-butanone 4-phosphate synthase: ribB (RHD99_20445).
6) 5-Amino-6-(1-D-ribitylamino)uracil + L-3,4-Dihydroxybutan-2-one 4-phosphate => 6,7-Dimethyl-8-(D-ribityl)lumazine. 5-Amino-6-(1-D-ribitylamino)uracil + L-3,4-Dihydroxybutan-2-one 4-phosphate <=> 6,7-Dimethyl-8-(D-ribityl)lumazine + 2 H2O + Orthophosphate (R04457, EC 2.5.1.78). Catalysed by 6,7-dimethyl-8-ribityllumazine synthase: ribE (RHD99_19025).
7) 6,7-Dimethyl-8-(D-ribityl)lumazine => Riboflavin. Reaction R00066.
8) Riboflavin => FMN. Reaction R00549.
9) FMN => FAD. Reaction R00161.

## Pyrimidine ribonucleotide biosynthesis, UMP => UDP/UTP,CDP/CTP (module M00052, complete in this genome)
1) UMP <=> UDP. ATP + UMP <=> ADP + UDP (R00158, EC 2.7.4.22). Catalysed by uridylate kinase: pyrH (RHD99_19720).
2) UDP <=> UTP. ATP + UDP <=> ADP + UTP (R00156, EC 2.7.4.6). Catalysed by nucleoside-diphosphate kinase: ndk (RHD99_05830).
3) UTP => CTP. ATP + UTP + Ammonia <=> ADP + Orthophosphate + CTP (R00571, EC 6.3.4.2). Catalysed by CTP synthase: pyrG (RHD99_04355). Alternatively: ATP + UTP + L-Glutamine + H2O <=> ADP + Orthophosphate + CTP + L-Glutamate (R00573, EC 6.3.4.2). Catalysed by CTP synthase: pyrG.
4) CTP <=> CDP. ATP + CDP <=> ADP + CTP (R00570, EC 2.7.4.6). Catalysed by nucleoside-diphosphate kinase: ndk.

## NAD biosynthesis, aspartate => quinolinate => NAD (module M00115, complete in this genome)
1) L-Aspartate => Iminoaspartate. L-Aspartate + Oxygen <=> Iminoaspartate + Hydrogen peroxide (R00481, EC 1.4.3.16). Catalysed by L-aspartate oxidase: nadB (RHD99_05290).
2) Iminoaspartate => Quinolinate. Quinolinate + 2 H2O + Orthophosphate <=> Iminoaspartate + Glycerone phosphate (R04292, EC 2.5.1.72). Catalysed by quinolinate synthase: nadA (RHD99_07145).
3) Quinolinate => Nicotinate D-ribonucleotide. Nicotinate D-ribonucleotide + Diphosphate + CO2 <=> Quinolinate + 5-Phospho-alpha-D-ribose 1-diphosphate (R03348, EC 2.4.2.19). Catalysed by nicotinate-nucleotide pyrophosphorylase (carboxylating): nadC (RHD99_19985).
4) Nicotinate D-ribonucleotide => Deamino-NAD+. ATP + Nicotinate D-ribonucleotide <=> Diphosphate + Deamino-NAD+ (R03005, EC 2.7.7.18). Catalysed by nicotinate-nucleotide adenylyltransferase: nadD (RHD99_17730).
5) Deamino-NAD+ => NAD+. ATP + Deamino-NAD+ + Ammonia <=> AMP + Diphosphate + NAD+ (R00189, EC 6.3.1.5). Catalysed by NAD+ synthase: nadE (RHD99_14440).

## Coenzyme A biosynthesis, pantothenate => CoA (module M00120, complete in this genome)
1) Pantothenate => D-4'-Phosphopantothenate. ATP + Pantothenate <=> ADP + D-4'-Phosphopantothenate (R03018, EC 2.7.1.33). Catalysed by type I pantothenate kinase: coaA (RHD99_22625).
2) D-4'-Phosphopantothenate => (R)-4'-Phosphopantothenoyl-L-cysteine. CTP + D-4'-Phosphopantothenate + L-Cysteine <=> CMP + Diphosphate + (R)-4'-Phosphopantothenoyl-L-cysteine (R04231, EC 6.3.2.5). Catalysed by phosphopantothenoylcysteine decarboxylase / phosphopantothenate---cysteine ligase: coaBC (RHD99_23530).
3) (R)-4'-Phosphopantothenoyl-L-cysteine => Pantetheine 4'-phosphate. (R)-4'-Phosphopantothenoyl-L-cysteine <=> Pantetheine 4'-phosphate + CO2 (R03269, EC 4.1.1.36). Catalysed by phosphopantothenoylcysteine decarboxylase / phosphopantothenate---cysteine ligase: coaBC.
4) Pantetheine 4'-phosphate => Dephospho-CoA. ATP + Pantetheine 4'-phosphate <=> Diphosphate + Dephospho-CoA (R03035, EC 2.7.7.3). Catalysed by pantetheine-phosphate adenylyltransferase: coaD (RHD99_23505).
5) Dephospho-CoA => CoA. ATP + Dephospho-CoA <=> ADP + CoA (R00130, EC 2.7.1.24). Catalysed by dephospho-CoA kinase: coaE (RHD99_20010).

## Biotin biosynthesis, pimeloyl-ACP/CoA => biotin (module M00123, complete in this genome)
1) Pimeloyl-[acyl-carrier protein] => 8-Amino-7-oxononanoate. Pimeloyl-[acyl-carrier protein] + L-Alanine <=> 8-Amino-7-oxononanoate + Acyl-carrier protein + CO2 (R10124, EC 2.3.1.47). Catalysed by 8-amino-7-oxononanoate synthase: bioF (RHD99_17235).
2) New starting compound: Pimeloyl-CoA => 8-Amino-7-oxononanoate. Pimeloyl-CoA + L-Alanine <=> 8-Amino-7-oxononanoate + CoA + CO2 (R03210, EC 2.3.1.47). Catalysed by 8-amino-7-oxononanoate synthase: bioF.
3) 8-Amino-7-oxononanoate => 7,8-Diaminononanoate. S-Adenosyl-L-methionine + 8-Amino-7-oxononanoate <=> S-Adenosyl-4-methylthio-2-oxobutanoate + 7,8-Diaminononanoate (R03231, EC 2.6.1.62). Catalysed by adenosylmethionine---8-amino-7-oxononanoate aminotransferase: bioA (RHD99_17245).
4) 7,8-Diaminononanoate => Dethiobiotin. ATP + 7,8-Diaminononanoate + CO2 <=> ADP + Orthophosphate + Dethiobiotin (R03182, EC 6.3.3.3). Catalysed by dethiobiotin synthetase: bioD (RHD99_12850), bioD (RHD99_17225).
5) Dethiobiotin => Biotin. Dethiobiotin + Sulfur donor + 2 S-Adenosyl-L-methionine + 2 e- + 2 H+ <=> Biotin + 2 L-Methionine + 2 5'-Deoxyadenosine (R01078, EC 2.8.1.6). Catalysed by biotin synthase: bioB (RHD99_17240).

## Molybdenum cofactor biosynthesis, GTP => molybdenum cofactor (module M00880, complete in this genome)
1) GTP => (8S)-3',8-Cyclo-7,8-dihydroguanosine 5'-triphosphate. GTP + S-Adenosyl-L-methionine + Reduced acceptor <=> (8S)-3',8-Cyclo-7,8-dihydroguanosine 5'-triphosphate + 5'-Deoxyadenosine + L-Methionine + Acceptor (R09394, EC 4.1.99.22). Catalysed by GTP 3',8-cyclase: moaA (RHD99_17195).
2) (8S)-3',8-Cyclo-7,8-dihydroguanosine 5'-triphosphate => Precursor Z. (8S)-3',8-Cyclo-7,8-dihydroguanosine 5'-triphosphate + H2O <=> Precursor Z + Diphosphate (R11372, EC 4.6.1.17). Catalysed by cyclic pyranopterin monophosphate synthase: moaC (RHD99_17185).
3) Precursor Z => Molybdopterin. Precursor Z + 2 Thiocarboxy-[sulfur-carrier protein] <=> Molybdopterin + 2 Sulfur-carrier protein (R09395, EC 2.8.1.12). Catalysed by molybdopterin synthase catalytic subunit: moaE (RHD99_17175).
4) Molybdopterin => Adenylated molybdopterin. ATP + Molybdopterin <=> Diphosphate + Adenylated molybdopterin (R09726, EC 2.7.7.75). Catalysed by molybdopterin adenylyltransferase: moaB (RHD99_17190); molybdopterin adenylyltransferase: mog (RHD99_03195).
5) Adenylated molybdopterin => Molybdoenzyme molybdenum cofactor. Adenylated molybdopterin + Molybdate <=> Molybdoenzyme molybdenum cofactor + AMP + H2O (R09735, EC 2.10.1.1). Catalysed by molybdopterin molybdotransferase: moeA (RHD99_07555).

## Adenine ribonucleotide biosynthesis, IMP => ADP,ATP (module M00049, complete in this genome)
1) IMP => N6-(1,2-Dicarboxyethyl)-AMP. GTP + IMP + L-Aspartate <=> GDP + Orthophosphate + N6-(1,2-Dicarboxyethyl)-AMP (R01135, EC 6.3.4.4). Catalysed by adenylosuccinate synthase: RHD99_21425.
2) N6-(1,2-Dicarboxyethyl)-AMP => AMP. N6-(1,2-Dicarboxyethyl)-AMP <=> Fumarate + AMP (R01083, EC 4.3.2.2). Catalysed by adenylosuccinate lyase: RHD99_00435.
3) AMP => ADP. ATP + AMP <=> 2 ADP (R00127, EC 2.7.4.3). Catalysed by adenylate kinase: adk (RHD99_18630).
4) ADP => ATP. ATP + NDP <=> ADP + Nucleoside triphosphate (R00331, EC 2.7.4.6). Catalysed by nucleoside-diphosphate kinase: ndk.

## Pantothenate biosynthesis, valine/L-aspartate => pantothenate (module M00119, complete in this genome)
1) L-Valine <=> 3-Methyl-2-oxobutanoic acid. Reaction R01214.
2) 3-Methyl-2-oxobutanoic acid => 2-Dehydropantoate. 5,10-Methylenetetrahydrofolate + 3-Methyl-2-oxobutanoic acid + H2O <=> Tetrahydrofolate + 2-Dehydropantoate (R01226, EC 2.1.2.11). Catalysed by 3-methyl-2-oxobutanoate hydroxymethyltransferase: panB (RHD99_19860).
3) 2-Dehydropantoate => (R)-Pantoate. (R)-Pantoate + NADP+ <=> 2-Dehydropantoate + NADPH + H+ (R02472, EC 1.1.1.169). Catalysed by 2-dehydropantoate 2-reductase: panE (RHD99_18975).
4) New starting compound: L-Aspartate => beta-Alanine. L-Aspartate <=> beta-Alanine + CO2 (R00489, EC 4.1.1.11). Catalysed by aspartate 1-decarboxylase: panD (RHD99_19870).
5) (R)-Pantoate + beta-Alanine => Pantothenate. ATP + (R)-Pantoate + beta-Alanine <=> AMP + Diphosphate + Pantothenate (R02473, EC 6.3.2.1). Catalysed by pantoate--beta-alanine ligase: panC (RHD99_19865).

## Lipoic acid biosynthesis, plants and bacteria, octanoyl-ACP => dihydrolipoyl-E2/H (module M00881, complete in this genome)
1) Octanoyl-[acp] => [Lipoyl-carrier protein E2]-N6-octanoyl-L-lysine. Octanoyl-[acp] + Lipoyl-carrier protein E2 <=> [Lipoyl-carrier protein E2]-N6-octanoyl-L-lysine + Acyl-carrier protein (R12427, EC 2.3.1.181). Catalysed by lipoyl(octanoyl) transferase: lipB (RHD99_17780).
2) [Lipoyl-carrier protein E2]-N6-octanoyl-L-lysine => Enzyme N6-(dihydrolipoyl)lysine. [Lipoyl-carrier protein E2]-N6-octanoyl-L-lysine + [Fe-S] cluster scaffold protein carrying a [4Fe-4S]2+ cluster + 2 S-Adenosyl-L-methionine + 2 Reduced [2Fe-2S] ferredoxin + 8 H+ <=> Enzyme N6-(dihydrolipoyl)lysine + [Fe-S] cluster scaffold protein + 2 Hydrogen sulfide + 4 Fe2+ + 2 L-Methionine + 2 5'-Deoxyadenosine + 2 Oxidized [2Fe-2S] ferredoxin (R12423, EC 2.8.1.8). Catalysed by lipoyl synthase: lipA (RHD99_17790).
3) From the substrate of step 1: Octanoyl-[acp] => [Glycine cleavage system H]-N6-octanoyl-L-lysine. Octanoyl-[acp] + Glycine cleavage system H <=> [Glycine cleavage system H]-N6-octanoyl-L-lysine + Acyl-carrier protein (R12428, EC 2.3.1.181). Catalysed by lipoyl(octanoyl) transferase: lipB.
4) [Glycine cleavage system H]-N6-octanoyl-L-lysine => Dihydrolipoylprotein. [Glycine cleavage system H]-N6-octanoyl-L-lysine + [Fe-S] cluster scaffold protein carrying a [4Fe-4S]2+ cluster + 2 S-Adenosyl-L-methionine + 2 Reduced [2Fe-2S] ferredoxin + 8 H+ <=> Dihydrolipoylprotein + [Fe-S] cluster scaffold protein + 2 Hydrogen sulfide + 4 Fe2+ + 2 L-Methionine + 2 5'-Deoxyadenosine + 2 Oxidized [2Fe-2S] ferredoxin (R12424, EC 2.8.1.8). Catalysed by lipoyl synthase: lipA.

## Glutathione biosynthesis, glutamate => glutathione (module M00118, complete in this genome)
1) L-Glutamate => gamma-L-Glutamyl-L-cysteine. ATP + L-Glutamate + L-Cysteine <=> ADP + Orthophosphate + gamma-L-Glutamyl-L-cysteine (R00894, EC 6.3.2.2). Catalysed by glutamate---cysteine ligase: gshA (RHD99_04625).
2) gamma-L-Glutamyl-L-cysteine => Glutathione. ATP + gamma-L-Glutamyl-L-cysteine + Glycine <=> ADP + Orthophosphate + Glutathione (R00497, EC 6.3.2.3). Catalysed by glutathione synthase: gshB (RHD99_03520).

## De novo pyrimidine biosynthesis, glutamine (+ PRPP) => UMP (module M00051, partly present)
1) L-Glutamine => Carbamoyl phosphate. 2 ATP + L-Glutamine + HCO3- + H2O <=> 2 ADP + Orthophosphate + L-Glutamate + Carbamoyl phosphate (R00575, EC 6.3.5.5). Catalysed by carbamoyl-phosphate synthase large subunit: carB (RHD99_03350); carbamoyl-phosphate synthase small subunit: carA (RHD99_03345).
2) Carbamoyl phosphate => N-Carbamoyl-L-aspartate. Carbamoyl phosphate + L-Aspartate <=> Orthophosphate + N-Carbamoyl-L-aspartate (R01397, EC 2.1.3.2). Catalysed by aspartate carbamoyltransferase catalytic subunit: pyrB (RHD99_02655); aspartate carbamoyltransferase regulatory subunit: pyrI (RHD99_02650).
3) N-Carbamoyl-L-aspartate => (S)-Dihydroorotate. Reaction R01993.
4) (S)-Dihydroorotate => Orotate. (S)-Dihydroorotate + Quinone <=> Orotate + Hydroquinone (R01868, EC 1.3.5.2). Catalysed by dihydroorotate dehydrogenase: pyrD (RHD99_16360).
5) Orotate + 5-Phospho-alpha-D-ribose 1-diphosphate => Orotidine 5'-phosphate. Orotidine 5'-phosphate + Diphosphate <=> Orotate + 5-Phospho-alpha-D-ribose 1-diphosphate (R01870, EC 2.4.2.10). Catalysed by orotate phosphoribosyltransferase: pyrE (RHD99_23545).
6) Orotidine 5'-phosphate => UMP. Orotidine 5'-phosphate <=> UMP + CO2 (R00965, EC 4.1.1.23). Catalysed by orotidine-5'-phosphate decarboxylase: pyrF (RHD99_10915).

## C1-unit interconversion, prokaryotes (module M00140, partly present)
1) Tetrahydrofolate => 5,10-Methylenetetrahydrofolate. 5,10-Methylenetetrahydrofolate + Glycine + H2O <=> Tetrahydrofolate + L-Serine (R00945, EC 2.1.2.1). Catalysed by glycine hydroxymethyltransferase: glyA (RHD99_05685).
2) 5,10-Methylenetetrahydrofolate <=> 5,10-Methenyltetrahydrofolate. 5,10-Methylenetetrahydrofolate + NADP+ <=> 5,10-Methenyltetrahydrofolate + NADPH (R01220, EC 1.5.1.5). Catalysed by methylenetetrahydrofolate dehydrogenase (NADP+) / methenyltetrahydrofolate cyclohydrolase: folD (RHD99_17985).
3) 5,10-Methenyltetrahydrofolate <=> 10-Formyltetrahydrofolate. 5,10-Methenyltetrahydrofolate + H2O <=> 10-Formyltetrahydrofolate + H+ (R01655, EC 3.5.4.9). Catalysed by methylenetetrahydrofolate dehydrogenase (NADP+) / methenyltetrahydrofolate cyclohydrolase: folD.
4) 10-Formyltetrahydrofolate => Tetrahydrofolate. Reaction R00943.

## Further reactions
- Cobalt-precorrin 5A => Cobalt-precorrin 5B. Cobalt-precorrin 5A + H2O <=> Cobalt-precorrin 5B + Acetaldehyde (R07772, EC 3.7.1.12). Catalysed by cobalt-precorrin 5A hydrolase: cbiG (RHD99_08250).
- Cobalt-precorrin 5B => Cobalt-precorrin 6. Cobalt-precorrin 5B + S-Adenosyl-L-methionine <=> Cobalt-precorrin 6 + S-Adenosyl-L-homocysteine (R07773, EC 2.1.1.195). Catalysed by cobalt-precorrin-5B (C1)-methyltransferase: cbiD (RHD99_04865), cbiD (RHD99_08230).
- Cobalt-precorrin 7 => Cobalt-precorrin 8. Cobalt-precorrin 7 + S-Adenosyl-L-methionine <=> Cobalt-precorrin 8 + S-Adenosyl-L-homocysteine (R07775, EC 2.1.1.289). Catalysed by cobalt-precorrin-7 (C5)-methyltransferase: cbiE (RHD99_04870).
- Cobalt-precorrin 8 <=> Cobyrinate (R05814, EC 5.4.99.60). Catalysed by precorrin-8X/cobalt-precorrin-8 methylmutase: RHD99_04860.
- Precorrin 8X <=> Hydrogenobyrinate (R05177, EC 5.4.99.61). Catalysed by precorrin-8X/cobalt-precorrin-8 methylmutase: RHD99_04860.
- Coproporphyrin III => Fe-coproporphyrin III. Fe-coproporphyrin III + 2 H+ <=> Coproporphyrin III + Fe2+ (R11329, EC 4.99.1.9). Catalysed by protoporphyrin/coproporphyrin ferrochelatase: hemH.
- D-Fructose 6-phosphate => D-Mannose 6-phosphate. D-Mannose 6-phosphate <=> D-Fructose 6-phosphate (R00772, EC 5.3.1.8). Catalysed by mannose-6-phosphate isomerase: manA (RHD99_12765).
- D-Glucose 1-phosphate => UDP-glucose. UTP + D-Glucose 1-phosphate <=> Diphosphate + UDP-glucose (R00289, EC 2.7.7.9). Catalysed by UTP--glucose-1-phosphate uridylyltransferase: galF (RHD99_08050), galU (RHD99_13045).
- 8-Amino-7-(carboxyamino)nonanoate => Dethiobiotin. 8-Amino-7-(carboxyamino)nonanoate + ATP <=> Dethiobiotin + ADP + Orthophosphate (R12934, EC 6.3.3.3). Catalysed by dethiobiotin synthetase: bioD.
- Chorismate => 4-Amino-4-deoxychorismate. Chorismate + L-Glutamine <=> 4-Amino-4-deoxychorismate + L-Glutamate (R01716, EC 2.6.1.85). Catalysed by para-aminobenzoate synthetase component II: pabA (RHD99_01690); para-aminobenzoate synthetase component I: pabB (RHD99_10125).
- 4-Amino-4-deoxychorismate => 4-Aminobenzoate. 4-Amino-4-deoxychorismate <=> 4-Aminobenzoate + Pyruvate (R05553, EC 4.1.3.38). Catalysed by 4-amino-4-deoxychorismate lyase: pabC (RHD99_15285).
- Phylloquinone => Phylloquinol. Phylloquinone + NADH + H+ <=> Phylloquinol + NAD+ (R03816, EC 1.6.5.2). Catalysed by NAD(P)H dehydrogenase (quinone): wrbA (RHD99_15775).
- Heme => Heme O. Heme + H2O + trans,trans-Farnesyl diphosphate <=> Heme O + Diphosphate (R07411, EC 2.5.1.141). Catalysed by heme o synthase: cyoE (RHD99_18960).
- GTP => 7,8-Dihydroneopterin 3'-triphosphate. GTP + H2O <=> 7,8-Dihydroneopterin 3'-triphosphate + Formate (R00424, EC 3.5.4.16). Catalysed by GTP cyclohydrolase IA: folE.
- 7,8-Dihydroneopterin 3'-triphosphate => 6-Pyruvoyltetrahydropterin. 7,8-Dihydroneopterin 3'-triphosphate <=> 6-Pyruvoyltetrahydropterin + Triphosphate (R04286, EC 4.2.3.12). Catalysed by 6-pyruvoyltetrahydropterin/6-carboxytetrahydropterin synthase: queD (RHD99_04405).
- 4-Methyl-5-(2-phosphooxyethyl)thiazole + 4-Amino-5-hydroxymethyl-2-methylpyrimidine diphosphate => Thiamin monophosphate. 4-Amino-5-hydroxymethyl-2-methylpyrimidine diphosphate + 4-Methyl-5-(2-phosphooxyethyl)thiazole <=> Diphosphate + Thiamin monophosphate (R03223, EC 2.5.1.3). Catalysed by thiamine-phosphate pyrophosphorylase: thiE.
- Menaquinone => Menaquinol. Menaquinone + H+ + NADH <=> Menaquinol + NAD+ (R02964, EC 1.6.5.2). Catalysed by NAD(P)H dehydrogenase (quinone): wrbA.
- NAD+ => NADP+. ATP + NAD+ <=> ADP + NADP+ (R00104, EC 2.7.1.23). Catalysed by NAD+ kinase: nadK (RHD99_05110).
- Dihydrofolate <=> Folate. Dihydrofolate + NAD+ <=> Folate + NADH + H+ (R02235, EC 1.5.1.3). Catalysed by dihydrofolate reductase: folA.
- Folate => Tetrahydrofolate. Tetrahydrofolate + 2 NAD+ <=> Folate + 2 NADH + 2 H+ (R00937, EC 1.5.1.3). Catalysed by dihydrofolate reductase: folA.
- Tetrahydrofolate <=> THF-L-glutamate. ATP + Tetrahydrofolate + L-Glutamate <=> ADP + Orthophosphate + THF-L-glutamate (R00942, EC 6.3.2.17). Catalysed by dihydrofolate synthase / folylpolyglutamate synthase: folC.
- Folate => Tetrahydrofolate. Tetrahydrofolate + 2 NADP+ <=> Folate + 2 NADPH + 2 H+ (R00940, EC 1.5.1.3). Catalysed by dihydrofolate reductase: folA.
- Dihydrofolate <=> Folate. Dihydrofolate + NADP+ <=> Folate + NADPH + H+ (R02236, EC 1.5.1.3). Catalysed by dihydrofolate reductase: folA.
- 4-Amino-5-hydroxymethyl-2-methylpyrimidine => 4-Amino-2-methyl-5-(phosphooxymethyl)pyrimidine. ATP + 4-Amino-5-hydroxymethyl-2-methylpyrimidine <=> ADP + 4-Amino-2-methyl-5-(phosphooxymethyl)pyrimidine (R03471, EC 2.7.1.49). Catalysed by hydroxymethylpyrimidine/phosphomethylpyrimidine kinase: thiD.
- 5-(2-Hydroxyethyl)-4-methylthiazole => 4-Methyl-5-(2-phosphooxyethyl)thiazole. ATP + 5-(2-Hydroxyethyl)-4-methylthiazole <=> ADP + 4-Methyl-5-(2-phosphooxyethyl)thiazole (R04448, EC 2.7.1.50). Catalysed by hydroxyethylthiazole kinase: thiM (RHD99_07815).
- Enzyme N6-(dihydrolipoyl)lysine <=> Enzyme N6-(lipoyl)lysine. Enzyme N6-(dihydrolipoyl)lysine + NAD+ <=> Enzyme N6-(lipoyl)lysine + NADH + H+ (R07618, EC 1.8.1.4). Catalysed by dihydrolipoyl dehydrogenase: lpdA (RHD99_19940).
- Pyridoxal <=> Pyridoxal phosphate. ATP + Pyridoxal <=> ADP + Pyridoxal phosphate (R00174, EC 2.7.1.35). Catalysed by pyridoxine kinase: pdxY (RHD99_10625).
- L-Methionine => S-Adenosyl-L-methionine. Orthophosphate + Diphosphate + S-Adenosyl-L-methionine <=> ATP + L-Methionine + H2O (R00177, EC 2.5.1.6). Catalysed by S-adenosylmethionine synthetase: metK (RHD99_03545).
- Nicotinamide => Nicotinate. Nicotinamide + H2O <=> Nicotinate + Ammonia (R01268, EC 3.5.1.19). Catalysed by nicotinamidase/pyrazinamidase: pncA (RHD99_14555).
- Nicotinate => Nicotinate D-ribonucleotide. Nicotinate D-ribonucleotide + Diphosphate + ADP + Orthophosphate <=> Nicotinate + 5-Phospho-alpha-D-ribose 1-diphosphate + ATP + H2O + H+ (R01724, EC 6.3.4.21). Catalysed by nicotinate phosphoribosyltransferase: pncB (RHD99_16395).
- Cob(I)alamin => Cobamide coenzyme. ATP + Cob(I)alamin <=> Triphosphate + Cobamide coenzyme (R01492, EC 2.5.1.154, 2.5.1.17). Catalysed by ethanolamine utilization cobalamin adenosyltransferase: eutT (RHD99_14190); cob(I)alamin adenosyltransferase: cobO.
- Pyridoxine <=> Pyridoxine phosphate. ATP + Pyridoxine <=> ADP + Pyridoxine phosphate (R01909, EC 2.7.1.35). Catalysed by pyridoxine kinase: pdxY.
- L-Cysteine => [Enzyme]-S-sulfanylcysteine. [Enzyme]-cysteine + L-Cysteine <=> [Enzyme]-S-sulfanylcysteine + L-Alanine (R07460, EC 2.8.1.7). Catalysed by cysteine desulfurase: iscS (RHD99_05755).
- Octanoic acid => [Lipoyl-carrier protein E2]-N6-octanoyl-L-lysine. ATP + Octanoic acid + Lipoyl-carrier protein E2 <=> [Lipoyl-carrier protein E2]-N6-octanoyl-L-lysine + AMP + Diphosphate (R12429, EC 6.3.1.20). Catalysed by lipoate---protein ligase: lplA (RHD99_03050).
- 7,8-Dihydrobiopterin => Tetrahydrobiopterin. Tetrahydrobiopterin + NADP+ <=> 7,8-Dihydrobiopterin + NADPH + H+ (R11765, EC 1.5.1.3). Catalysed by dihydrofolate reductase: folA.
- THF-polyglutamate <=> THF-polyglutamate. ATP + THF-polyglutamate(n) + L-Glutamate <=> ADP + Orthophosphate + THF-polyglutamate(n+1) (R04241, EC 6.3.2.17). Catalysed by dihydrofolate synthase / folylpolyglutamate synthase: folC.

## Modules complete in this genome
- Riboflavin biosynthesis, plants and bacteria, GTP => riboflavin/FMN/FAD (M00125)
- Tetrahydrofolate biosynthesis, GTP => THF (M00126)
- Thiamine biosynthesis, prokaryotes, AIR (+ DXP/tyrosine) => TMP/TPP (M00127)
- Adenine ribonucleotide biosynthesis, IMP => ADP,ATP (M00049)
- Pyrimidine ribonucleotide biosynthesis, UMP => UDP/UTP,CDP/CTP (M00052)
- NAD biosynthesis, aspartate => quinolinate => NAD (M00115)
- Menaquinone biosynthesis, chorismate (+ polyprenyl-PP) => menaquinol (M00116)
- Ubiquinone biosynthesis, prokaryotes, chorismate (+ polyprenyl-PP) => ubiquinol (M00117)
- Glutathione biosynthesis, glutamate => glutathione (M00118)
- Pantothenate biosynthesis, valine/L-aspartate => pantothenate (M00119)
- Coenzyme A biosynthesis, pantothenate => CoA (M00120)
- Heme biosynthesis, plants and bacteria, glutamate => heme (M00121)
- Cobalamin biosynthesis, cobyrinate a,c-diamide => cobalamin (M00122)
- Biotin biosynthesis, pimeloyl-ACP/CoA => biotin (M00123)
- Pyridoxal phosphate biosynthesis, erythrose-4P => pyridoxal-P (M00124)
- Pimeloyl-ACP biosynthesis, BioC-BioH pathway, malonyl-ACP => pimeloyl-ACP (M00572)
- Siroheme biosynthesis, glutamyl-tRNA => siroheme (M00846)
- Lipoic acid biosynthesis, plants and bacteria, octanoyl-ACP => dihydrolipoyl-E2/H (M00881)
- Molybdenum cofactor biosynthesis, GTP => molybdenum cofactor (M00880)
